Cardiolipin Biosynthesis CL(i-12:0/16:0/i-21:0/24:0) (SMP0686423)

Organism: Rattus norvegicus
Category: Metabolite Pathway / Metabolic
Propagated by homology from SMP0235370

Summary:
Cardiolipin (CL) is an important component of the inner mitochondrial membrane where it constitutes about 20% of the total lipid composition. It is essential for the optimal function of numerous enzymes that are involved in mitochondrial energy metabolism (Wikipedia). Cardiolipin biosynthesis occurs mainly in the mitochondria, but there also exists an alternative synthesis route for CDP-diacylglycerol that takes place in the endoplasmic reticulum. This second route may supplement this pathway. All membrane-localized enzymes are coloured dark green in the image. First, dihydroxyacetone phosphate (or glycerone phosphate) from glycolysis is used by the cytosolic enzyme glycerol-3-phosphate dehydrogenase [NAD(+)] to synthesize sn-glycerol 3-phosphate. Second, the mitochondrial outer membrane enzyme glycerol-3-phosphate acyltransferase esterifies an acyl-group to the sn-1 position of sn-glycerol 3-phosphate to form 1-acyl-sn-glycerol 3-phosphate (lysophosphatidic acid or LPA). Third, the enzyme 1-acyl-sn-glycerol-3-phosphate acyltransferase converts LPA into phosphatidic acid (PA or 1,2-diacyl-sn-glycerol 3-phosphate) by esterifying an acyl-group to the sn-2 position of the glycerol backbone. PA is then transferred to the inner mitochondrial membrane to continue cardiolipin synthesis. Fourth, magnesium-dependent phosphatidate cytidylyltransferase catalyzes the conversion of PA into CDP-diacylglycerol. Fifth, CDP-diacylglycerol--glycerol-3-phosphate 3-phosphatidyltransferase synthesizes phosphatidylglycerophosphate (PGP). Sixth, phosphatidylglycerophosphatase and protein-tyrosine phosphatase dephosphorylates PGP to form phosphatidylglycerol (PG). Last, cardiolipin synthase catalyzes the synthesis of cardiolipin by transferring a phosphatidyl group from a second CDP-diacylglycerol to PG. It requires a divalent metal cation cofactor.

References:
PMID 15057822, PMID 22673903, PMID 15489334, PMID 15632090